One subsystem of Staphylococcus_intermedius_ATCC_27335 (opencobra/cobratoolbox), a genome-scale metabolic model of Staphylococcus intermedius: 24 reactions and 17 genes.

reaction | equation | compartment | EC | gene rule | PMID
carbamoyl-phosphate synthase (glutamine-hydrolysing) | H2O + 2 ATP + L-glutamine + Bicarbonate → 2 H+ + L-glutamate(1-) + 2 ADP + phosphate + Carbamoyl phosphate | cytosol | 6.3.5.5 | g.31991.CDS.753 or g.31991.CDS.1224 | -
aspartate carbamoyltransferase | Carbamoyl phosphate + L-aspartate(1-) → H+ + phosphate + N-Carbamoyl-L-aspartate | cytosol | 2.1.3.2 | g.31991.CDS.1917 | -
dihydroorotase | H2O + (S)-dihydroorotate ⇌ H+ + N-Carbamoyl-L-aspartate | cytosol | 3.5.2.3 | g.31991.CDS.1461 | -
CTP synthase (glutamine) | H2O + ATP + L-glutamine + UTP → 2 H+ + L-glutamate(1-) + ADP + phosphate + CTP | cytosol | 6.3.4.2 | g.31991.CDS.753 or g.31991.CDS.1224 | -
dihydoorotic acid dehydrogenase (quinone8) | Ubiquinone-8 + (S)-dihydroorotate → Ubiquinol-8 + Orotate | cytosol | - | g.31991.CDS.1423 and (g.31991.CDS.389 or g.31991.CDS.1702) | -
Orotidine-5'-phosphate pyrophosphate phosphoribosyltransferase | 5-Phospho-alpha-D-ribose 1-diphosphate + Orotate → Diphosphate + Orotidine 5'-phosphate | cytosol | - | g.31991.CDS.1405 or g.31991.CDS.452 | -
orotidine-5'-phosphate decarboxylase | H+ + Orotidine 5'-phosphate → CO2 + UMP | cytosol | 4.1.1.23 | g.31991.CDS.1601 | -
dihydroorotic acid (menaquinone-8) | (S)-dihydroorotate + Menaquinone 8 → Orotate + Menaquinol 8 | cytosol | - | g.31991.CDS.1423 and (g.31991.CDS.1702 or g.31991.CDS.389) | -
thymidine kinase GTPThymidine | GTP + Thymidine → H+ + GDP + dTMP | cytosol | - | - | -
uridine kinase (ATP:Uridine) | ATP + Uridine → H+ + ADP + UMP | cytosol | 2.7.1.213, 2.7.1.48 | g.31991.CDS.1738 | -
cytidine kinase (dCTP:Cytidine) | Cytidine + dCTP → H+ + CMP + dCDP | cytosol | - | g.31991.CDS.1738 | -
cytidine kinase (dUTP:Cytidine) | Cytidine + dUTP → H+ + CMP + dUDP | cytosol | - | g.31991.CDS.1738 | -
cytidine kinase (dATP:Cytidine) | Cytidine + dATP → H+ + CMP + dADP | cytosol | - | g.31991.CDS.1738 | -
cytidine kinase (dGTP:Cytidine) | Cytidine + dGTP → H+ + CMP + dGDP | cytosol | - | g.31991.CDS.1738 | -
cytidine kinase (dTTP:Cytidine) | Cytidine + dTTP → H+ + CMP + dTDP | cytosol | - | g.31991.CDS.1738 | -
uridine kinase (GTP:Uridine) | GTP + Uridine → H+ + UMP + GDP | cytosol | 2.7.1.48 | g.31991.CDS.1738 | -
Uridine kinase (ITP:Uridine) | Uridine + ITP(3-) → H+ + UMP + IDP(3-) | cytosol | 2.7.1.48 | g.31991.CDS.1738 | -
uridine kinase (UTP:Uridine) | UTP + Uridine → H+ + UMP + UDP | cytosol | - | g.31991.CDS.1738 | -
uridine kinase (dCTP:Uridine) | Uridine + dCTP → H+ + UMP + dCDP | cytosol | - | g.31991.CDS.1738 | -
uridine kinase (dUTP:Uridine) | Uridine + dUTP → H+ + UMP + dUDP | cytosol | - | g.31991.CDS.1738 | -
uridine kinase (dATP:Uridine) | Uridine + dATP → H+ + UMP + dADP | cytosol | - | g.31991.CDS.1738 | -
uridine kinase (dGTP:Uridine) | Uridine + dGTP → H+ + UMP + dGDP | cytosol | - | g.31991.CDS.1738 | -
uridine kinase (dTTP:Uridine) | Uridine + dTTP → H+ + UMP + dTDP | cytosol | - | g.31991.CDS.1738 | -
yUMP synthetase | alpha-D-Ribose 5-phosphate + uracil ⇌ H2O + Pseudouridine 5-phosphate | cytosol | - | (g.31991.CDS.1501 and g.31991.CDS.1645) or ((g.31991.CDS.1573 or g.31991.CDS.307) and g.31991.CDS.322 and unknown genes and g.31991.CDS.106 and unknown gene) | -

Genes: g.31991.CDS.1917, g.31991.CDS.753, g.31991.CDS.1224, g.31991.CDS.1423, g.31991.CDS.389, g.31991.CDS.1702, g.31991.CDS.1461, g.31991.CDS.1601, g.31991.CDS.1405, g.31991.CDS.452, g.31991.CDS.1738, g.31991.CDS.1501, g.31991.CDS.1645, g.31991.CDS.1573, g.31991.CDS.307, g.31991.CDS.322, g.31991.CDS.106

Subsystem: Pyrimidine synthesis